AGORA2 Helicobacter pylori Shi470: Lysine metabolism
Organism: Helicobacter pylori Shi470
14 reactions and 19 genes.
Reactions are grouped by the subsystem they have in other AGORA2 strains.

- N2-Acetyl-L-aminoadipyl-delta-phosphate + NADPH -> N2-Acetyl-L-aminoadipate semialdehyde + NADP+ + phosphate in the cytoplasm. Lysine biosynthesis AAA pathway 2/AcetylCoA to Lysine, encoded by WP_000860909.1 or HPSH_RS05785.
- H2O + Lysopine + NADP+ <-> H+ + L-lysine + NADPH + Pyruvate in the cytoplasm. N2-(D-1-carboxylethyl)-L-lysine:NADP+ oxidoreductase (L-lysine-forming), encoded by WP_012443410.1 or HPSH_RS05635.
- H+ + L-lysine -> 1,5-Diaminopentane + CO2 in the cytoplasm. lysine decarboxylase (EC 4.1.1.18), encoded by HPSH_RS04995 or WP_001158612.1.
- L-Aspartate 4-semialdehyde + Pyruvate <-> 4-hydroxy-tetrahydrodipicolinate + H2O + H+ in the cytoplasm. 4-hydroxy-tetrahydrodipicolinate synthase, encoded by 512562.5.436.peg.
- 4-hydroxy-tetrahydrodipicolinate + H+ + NADH <-> H2O + NAD+ + 2,3,4,5-Tetrahydrodipicolinate in the cytoplasm. 4-hydroxy-tetrahydrodipicolinate reductase, encoded by 512562.5.854.peg.
- H2O + Succinyl-CoA + 2,3,4,5-Tetrahydrodipicolinate -> CoA + N-Succinyl-2-L-amino-6-oxoheptanedioate in the cytoplasm. tetrahydrodipicolinate succinylase (EC 2.3.1.117), encoded by 512562.5.735.peg.
- 2-Oxoglutarate + N-Succinyl-LL-2,6-diaminoheptanedioate <-> L-glutamate + N-Succinyl-2-L-amino-6-oxoheptanedioate in the cytoplasm. succinyldiaminopimelate transaminase (EC 2.6.1.17), encoded by 512562.5.737_10.peg.
- H2O + NAD+ + L-saccharopinate(1-) <-> L-allysine + L-glutamate + H+ + NADH in the cytoplasm. N6-(L-1,3-Dicarboxypropyl)-L-lysine:NAD+ oxidoreductase, encoded by WP_041199623.1.
- D-lysine <-> 2,5-Diaminohexanoate in the cytoplasm. D-2,6-Diaminohexanoic acid 5,6-aminomutase, encoded by WP_000421500.1.
- H2O + N6-Acetyl-LL-2,6-diaminoheptanedioate <-> LL-2,6-Diaminoheptanedioate + Acetate in the cytoplasm. N-acetyl-L,L-diaminopimelate deacetylase (EC 3.5.1.47), encoded by 512562.5.798_17.peg.
- LL-2,6-Diaminoheptanedioate <-> meso-2,6-Diaminoheptanedioate in the cytoplasm. diaminopimelate epimerase (EC 5.1.1.7), encoded by HPSH_RS03860 or WP_000232457.1.
- meso-2,6-Diaminoheptanedioate + H+ -> CO2 + L-lysine in the cytoplasm. diaminopimelate decarboxylase (EC 4.1.1.20), encoded by HPSH_RS01425 or WP_000483587.1.
- H2O + N-Succinyl-LL-2,6-diaminoheptanedioate -> LL-2,6-Diaminoheptanedioate + Succinate in the cytoplasm. succinyl-diaminopimelate desuccinylase (EC 3.5.1.18), encoded by 512562.5.211.peg.
- 2-oxoadipate(2-) + NAD+ + Ammonium <-> 2-aminomuconate(2-) + H2O + H+ + NADH in the cytoplasm. rxn01421, encoded by WP_001169354.1.